Reactions with no subsystem in Pseudomonas putida OUS82 (part 4 of 4)
Subsystem of Pseudomonas_putida_OUS82_RAST_fbamodel_SEED_model (opencobra/COBRA.papers), a genome-scale metabolic model of Pseudomonas putida OUS82. It holds 443 reactions and 325 genes.

340. glucosyltransferase I (LPS core synthesis)
   UDP-glucose + inner core oligosaccharide lipid A ⇌ UDP + 4 H+ + glucosyl-inner core oligosaccharide lipid A  (cytosol_0)
   Genes: Pseudomonas_putida_OUS82.RAST.CDS.5371

341. aminopeptidase, EC 3.4.13.18
   H2O + Ala-Leu → L-Alanine + L-Leucine  (cytosol_0)
   Genes: (Pseudomonas_putida_OUS82.RAST.CDS.4721 or Pseudomonas_putida_OUS82.RAST.CDS.3183) or Pseudomonas_putida_OUS82.RAST.CDS.2548 or Pseudomonas_putida_OUS82.RAST.CDS.4574

342. acyl-CoA dehydrogenase (tetradecanoyl-CoA)
   NADH + H+ + (2E)-Tetradecenoyl-CoA → NAD + Myristoyl-CoA  (cytosol_0)
   Genes: Pseudomonas_putida_OUS82.RAST.CDS.4825 or Pseudomonas_putida_OUS82.RAST.CDS.4798

343. myristoyl-lipoteichoic acid synthesis (n=24), linked, glucose substituted, EC 2.4.1.52
   24 UDP-glucose + Myristoyllipoteichoic acid (n=24), linked, unsubstituted ⇌ 24 UDP + Myristoyllipoteichoic acid (n=24), linked, glucose substituted  (cytosol_0)
   Genes: Pseudomonas_putida_OUS82.RAST.CDS.2322

344. FACOAL170(anteiso), EC 6.2.1.3
   ATP + CoA + fa12 → PPi + AMP + fa12coa  (cytosol_0)
   Genes: Pseudomonas_putida_OUS82.RAST.CDS.5747 or Pseudomonas_putida_OUS82.RAST.CDS.4810 or Pseudomonas_putida_OUS82.RAST.CDS.5087 or Pseudomonas_putida_OUS82.RAST.CDS.1706 or Pseudomonas_putida_OUS82.RAST.CDS.4819 or Pseudomonas_putida_OUS82.RAST.CDS.5746 or Pseudomonas_putida_OUS82.RAST.CDS.3928 or Pseudomonas_putida_OUS82.RAST.CDS.3264 or Pseudomonas_putida_OUS82.RAST.CDS.4829 or Pseudomonas_putida_OUS82.RAST.CDS.5065

345. 2-octaprenyl-6-methoxyphenol hydroxylase
   O2 + 2-Octaprenyl-6-methoxyphenol → H2O + 2-Octaprenyl-6-methoxy-1,4-benzoquinone  (cytosol_0)
   Genes: Pseudomonas_putida_OUS82.RAST.CDS.5806

346. Protein biosynthesis
   → Protein biosynthesis  (cytosol_0)
   Genes: Pseudomonas_putida_OUS82.RAST.CDS.5756 and Pseudomonas_putida_OUS82.RAST.CDS.2404 and Pseudomonas_putida_OUS82.RAST.CDS.2383 and Pseudomonas_putida_OUS82.RAST.CDS.6134 and Pseudomonas_putida_OUS82.RAST.CDS.2406 and Pseudomonas_putida_OUS82.RAST.CDS.2403 and Pseudomonas_putida_OUS82.RAST.CDS.2400 and Pseudomonas_putida_OUS82.RAST.CDS.5392 and Pseudomonas_putida_OUS82.RAST.CDS.709 and Pseudomonas_putida_OUS82.RAST.CDS.6270 and Pseudomonas_putida_OUS82.RAST.CDS.2399 and Pseudomonas_putida_OUS82.RAST.CDS.6132 and Pseudomonas_putida_OUS82.RAST.CDS.2398 and Pseudomonas_putida_OUS82.RAST.CDS.6265 and Pseudomonas_putida_OUS82.RAST.CDS.6269 and Pseudomonas_putida_OUS82.RAST.CDS.1189 and Pseudomonas_putida_OUS82.RAST.CDS.2904 and Pseudomonas_putida_OUS82.RAST.CDS.1924 and Pseudomonas_putida_OUS82.RAST.CDS.2392 and Pseudomonas_putida_OUS82.RAST.CDS.1926 and Pseudomonas_putida_OUS82.RAST.CDS.2384 and Pseudomonas_putida_OUS82.RAST.CDS.4286 and Pseudomonas_putida_OUS82.RAST.CDS.2500 and Pseudomonas_putida_OUS82.RAST.CDS.4535 and Pseudomonas_putida_OUS82.RAST.CDS.2387 and Pseudomonas_putida_OUS82.RAST.CDS.959 and Pseudomonas_putida_OUS82.RAST.CDS.5278 and Pseudomonas_putida_OUS82.RAST.CDS.673 and Pseudomonas_putida_OUS82.RAST.CDS.3145 and Pseudomonas_putida_OUS82.RAST.CDS.6130 and Pseudomonas_putida_OUS82.RAST.CDS.6152 and Pseudomonas_putida_OUS82.RAST.CDS.403 and Pseudomonas_putida_OUS82.RAST.CDS.2389 and Pseudomonas_putida_OUS82.RAST.CDS.6155 and Pseudomonas_putida_OUS82.RAST.CDS.2457 and Pseudomonas_putida_OUS82.RAST.CDS.3541 and (Pseudomonas_putida_OUS82.RAST.CDS.1327 or Pseudomonas_putida_OUS82.RAST.CDS.2545) and Pseudomonas_putida_OUS82.RAST.CDS.2401 and Pseudomonas_putida_OUS82.RAST.CDS.1185 and Pseudomonas_putida_OUS82.RAST.CDS.2382 and Pseudomonas_putida_OUS82.RAST.CDS.5325 and Pseudomonas_putida_OUS82.RAST.CDS.6131 and Pseudomonas_putida_OUS82.RAST.CDS.3058 and Pseudomonas_putida_OUS82.RAST.CDS.2396 and Pseudomonas_putida_OUS82.RAST.CDS.2395 and Pseudomonas_putida_OUS82.RAST.CDS.2391 and Pseudomonas_putida_OUS82.RAST.CDS.5753 and Pseudomonas_putida_OUS82.RAST.CDS.3059 and Pseudomonas_putida_OUS82.RAST.CDS.3201 and Pseudomonas_putida_OUS82.RAST.CDS.2388 and Pseudomonas_putida_OUS82.RAST.CDS.6129 and Pseudomonas_putida_OUS82.RAST.CDS.2584 and Pseudomonas_putida_OUS82.RAST.CDS.2498 and Pseudomonas_putida_OUS82.RAST.CDS.3184 and Pseudomonas_putida_OUS82.RAST.CDS.1184 and Pseudomonas_putida_OUS82.RAST.CDS.2390 and Pseudomonas_putida_OUS82.RAST.CDS.4309 and Pseudomonas_putida_OUS82.RAST.CDS.4301 and Pseudomonas_putida_OUS82.RAST.CDS.4302 and Pseudomonas_putida_OUS82.RAST.CDS.2397 and Pseudomonas_putida_OUS82.RAST.CDS.406 and Pseudomonas_putida_OUS82.RAST.CDS.2905 and Pseudomonas_putida_OUS82.RAST.CDS.6266 and Pseudomonas_putida_OUS82.RAST.CDS.2407 and Pseudomonas_putida_OUS82.RAST.CDS.2394 and Pseudomonas_putida_OUS82.RAST.CDS.6213 and (Pseudomonas_putida_OUS82.RAST.CDS.4834 or Pseudomonas_putida_OUS82.RAST.CDS.2499) and Pseudomonas_putida_OUS82.RAST.CDS.404 and Pseudomonas_putida_OUS82.RAST.CDS.2405 and Pseudomonas_putida_OUS82.RAST.CDS.2380 and Pseudomonas_putida_OUS82.RAST.CDS.6264 and Pseudomonas_putida_OUS82.RAST.CDS.498 and Pseudomonas_putida_OUS82.RAST.CDS.2402 and Pseudomonas_putida_OUS82.RAST.CDS.2385 and Pseudomonas_putida_OUS82.RAST.CDS.2393

347. fatty-acid-CoA thioesterase (tetradecenoate)
   H2O + Tetradecenoyl-CoA → CoA + 2 H+ + tetradecenoate  (cytosol_0)
   Genes: Pseudomonas_putida_OUS82.RAST.CDS.538

348. 3-hydroxyacyl-[acyl-carrier-protein] dehydratase (n-C16:1), EC 4.2.1.61
   (R)-3-hydroxy-cis-palm-9-eoyl-[acyl-carrier protein] ⇌ H2O + trans-3-cis-9-palmitoleoyl-[acyl-carrier protein]  (cytosol_0)
   Genes: Pseudomonas_putida_OUS82.RAST.CDS.4651

349. dTDP-6-deoxy-L-mannose:NADP+ 4-oxidoreductase, EC 1.1.1.133
   NADP + GDP-L-rhamnose ⇌ NADPH + H+ + GDP-4-oxo-L-rhamnose  (cytosol_0)
   Genes: Pseudomonas_putida_OUS82.RAST.CDS.3699 or Pseudomonas_putida_OUS82.RAST.CDS.2357

350. isohexadecanoyl-Diacylglycerol kinase, EC 2.7.1.107
   ATP + 1,2-Diisohexadecanoyl-sn-glycerol → ADP + 1,2-diisohexadecanoyl-sn-glycerol 3-phosphate  (cytosol_0)
   Genes: Pseudomonas_putida_OUS82.RAST.CDS.3227

351. Lysophospholipase L2 (2-acylglycerophosphoglycerol, n-C14:1), EC 3.1.1.5
   H2O + 2-Acyl-sn-glycero-3-phosphoglycerol tetradec-7-enoyl → H+ + Glycerophosphoglycerol + tetradecenoate  (cytosol_0)
   Genes: Pseudomonas_putida_OUS82.RAST.CDS.5745 or Pseudomonas_putida_OUS82.RAST.CDS.5851

352. acyl-CoA dehydrogenase (hexadecanoyl-CoA)
   NADH + H+ + (2E)-Hexadecenoyl-CoA → NAD + Palmitoyl-CoA  (cytosol_0)
   Genes: Pseudomonas_putida_OUS82.RAST.CDS.4798 or Pseudomonas_putida_OUS82.RAST.CDS.4825

353. FMNH2-dependent monooxygenase (butanesulfonate), EC 1.14.14.5
   O2 + FMNH2 + butanesulfonate → H2O + FMN + H+ + Sulfite + Butanal  (cytosol_0)
   Genes: Pseudomonas_putida_OUS82.RAST.CDS.3279 or Pseudomonas_putida_OUS82.RAST.CDS.2071 or Pseudomonas_putida_OUS82.RAST.CDS.3293 or Pseudomonas_putida_OUS82.RAST.CDS.2718 or Pseudomonas_putida_OUS82.RAST.CDS.3282 or Pseudomonas_putida_OUS82.RAST.CDS.3287

354. acyl-CoA dehydrogenase (decanoyl-CoA)
   NADH + H+ + (2E)-Decenoyl-CoA → NAD + Decanoyl-CoA  (cytosol_0)
   Genes: Pseudomonas_putida_OUS82.RAST.CDS.4798 or Pseudomonas_putida_OUS82.RAST.CDS.4825

355. anteisopentadecanoyl-lipoteichoic acid synthesis (n=24), linked, glucose substituted, EC 2.4.1.52
   24 UDP-glucose + Anteisopentadecanoyllipoteichoic acid (n=24), linked, unsubstituted ⇌ 24 UDP + Anteisopentadecanoyllipoteichoic acid (n=24), linked, glucose substituted  (cytosol_0)
   Genes: Pseudomonas_putida_OUS82.RAST.CDS.2322

356. murein lytic transglycosylase (murein3p3p) (periplasm)
   two linked disacharide tripeptide murein units (uncrosslinked, middle of chain) ⇌ 2 N-Acetyl-D-glucosamine(anhydrous)N-Acetylmuramyl-tripeptide  (cytosol_0)
   Genes: Pseudomonas_putida_OUS82.RAST.CDS.312

357. N-Acetyl-D-glucosamine(anhydrous)N-Acetylmuramyl-tripeptide amidase
   H2O + N-Acetyl-D-glucosamine(anhydrous)N-Acetylmuramyl-tripeptide ⇌ L-alanine-D-glutamate-meso-2,6-diaminoheptanedioate + N-Acetyl-D-glucosamine(anhydrous)N-Acetylmuramic acid  (cytosol_0)
   Genes: Pseudomonas_putida_OUS82.RAST.CDS.2991

358. N-Acetyl-D-glucosamine(anhydrous)N-Acetylmuramyl-tetrapeptide amidase
   H2O + N-Acetyl-D-glucosamine(anhydrous)N-Acetylmuramyl-tetrapeptide ⇌ L-alanine-D-glutamate-meso-2,6-diaminoheptanedioate-D-alanine + N-Acetyl-D-glucosamine(anhydrous)N-Acetylmuramic acid  (cytosol_0)
   Genes: Pseudomonas_putida_OUS82.RAST.CDS.2991

359. UDP-N-acetylmuramate:L-alanyl-gamma-D-glutamyl-meso-diaminopimelate-D-alanine ligase
   ATP + UDP-MurNAc + L-alanine-D-glutamate-meso-2,6-diaminoheptanedioate-D-alanine → ADP + Phosphate + H+ + UDP-N-acetylmuramoyl-L-alanyl-D-gamma-glutamyl-meso-2,6-diaminopimelate-D-alanine  (cytosol_0)
   Genes: Pseudomonas_putida_OUS82.RAST.CDS.2311

360. UDP-N-acetylmuramoyl-L-alanyl-D-gamma-glutamyl-meso-2,6-diaminopimelate-D-alanine L,D-carboxypeptidase
   H2O + UDP-N-acetylmuramoyl-L-alanyl-D-gamma-glutamyl-meso-2,6-diaminopimelate-D-alanine ⇌ D-Alanine + UDP-N-acetylmuramoyl-L-alanyl-D-gamma-glutamyl-meso-2-6-diaminopimelate  (cytosol_0)
   Genes: Pseudomonas_putida_OUS82.RAST.CDS.493

361. murein D,D-carboxypeptidase (murein5p4p) (periplasm), EC 3.4.16.4
   H2O + two linked disacharide pentapeptide and tetrapeptide murein units (uncrosslinked, middle of chain) ⇌ D-Alanine + two linked disacharide tetrapeptide murein units (uncrosslinked, middle of chain)  (cytosol_0)
   Genes: Pseudomonas_putida_OUS82.RAST.CDS.5176 or Pseudomonas_putida_OUS82.RAST.CDS.489 or Pseudomonas_putida_OUS82.RAST.CDS.186

362. murein D,D-carboxypeptidase (murein5px4p) (periplasm), EC 3.4.16.4
   H2O + two disacharide linked murein units, pentapeptide crosslinked tetrapeptide (A2pm->D-ala) (middle of chain) ⇌ D-Alanine + two disacharide linked murein units, tetrapeptide corsslinked tetrapeptide (A2pm->D-ala) (middle of chain)  (cytosol_0)
   Genes: Pseudomonas_putida_OUS82.RAST.CDS.5176 or Pseudomonas_putida_OUS82.RAST.CDS.489 or Pseudomonas_putida_OUS82.RAST.CDS.186

363. D-alanine-poly(phosphoribitol) ligase, EC 6.1.1.13
   45 ATP + 45 D-Alanine + Prenol-45n teichoic acid → Prenol-45n teichoic acid-alanine substituted + 90 H+ + 45 AMP + 45 PPi  (cytosol_0)
   Genes: unknown gene

364. isoheptadecanoyl-lipoteichoic acid synthesis (n=24), unlinked, D-alanine substituted
   24 ATP + 24 D-Alanine + Isoheptadecanoyllipoteichoic acid (n=24), linked, unsubstituted → 48 H+ + 24 AMP + 24 PPi + Isoheptadecanoyllipoteichoic acid (n=24), linked, D-alanine substituted  (cytosol_0)
   Genes: unknown gene

365. anteisoheptadecanoyl-lipoteichoic acid synthesis (n=24), unlinked, D-alanine substituted
   Anteisoheptadecanoyllipoteichoic acid (n=24), linked, unsubstituted + 24 ATP + 24 D-Alanine → 48 H+ + 24 PPi + 24 AMP + Anteisoheptadecanoyllipoteichoic acid (n=24), linked, D-alanine substituted  (cytosol_0)
   Genes: unknown gene

366. murein D,D-endopeptidase (murein4px4p) (periplasm)
   H2O + two disacharide linked murein units, tetrapeptide corsslinked tetrapeptide (A2pm->D-ala) (middle of chain) ⇌ two linked disacharide tetrapeptide murein units (uncrosslinked, middle of chain)  (cytosol_0)
   Genes: Pseudomonas_putida_OUS82.RAST.CDS.4941 or (Pseudomonas_putida_OUS82.RAST.CDS.489 or Pseudomonas_putida_OUS82.RAST.CDS.186 or Pseudomonas_putida_OUS82.RAST.CDS.5176)

367. murein lytic transglycosylase (murein4p4p) (periplasm)
   two linked disacharide tetrapeptide murein units (uncrosslinked, middle of chain) ⇌ 2 N-Acetyl-D-glucosamine(anhydrous)N-Acetylmuramyl-tetrapeptide  (cytosol_0)
   Genes: Pseudomonas_putida_OUS82.RAST.CDS.312

368. N-Acetyl-D-glucosamine(anhydrous)N-Acetylmuramyl-tetrapeptide beta -1,4-N-acetylglucosaminidase
   H2O + N-Acetyl-D-glucosamine(anhydrous)N-Acetylmuramyl-tetrapeptide ⇌ N-Acetyl-D-glucosamine + 1,6-anhydrous-N-Acetylmuramyl-tetrapeptide  (cytosol_0)
   Genes: Pseudomonas_putida_OUS82.RAST.CDS.138

369. murein lytic transglycosylase (murein4px4p4p) (periplasm)
   three disacharide linked murein units (tetrapeptide crosslinked tetrapeptide (A2pm->D-ala), one uncrosslinked tetrapaptide) (middle of chain) ⇌ N-Acetyl-D-glucosamine(anhydrous)N-Acetylmuramyl-tetrapeptide + two disacharide linked murein units, tetrapeptide corsslinked tetrapeptide (A2pm->D-ala) (middle of chain)  (cytosol_0)
   Genes: Pseudomonas_putida_OUS82.RAST.CDS.312

370. 3-hydroxyacyl-[acyl-carrier-protein] dehydratase (n-C18:0), EC 4.2.1.61
   R-3-Hydroxyoctadecanoyl-acyl-carrierprotein- ⇌ H2O + trans-octadec-2-enoyl-[acyl-carrier protein]  (cytosol_0)
   Genes: Pseudomonas_putida_OUS82.RAST.CDS.3195

371. 2-Acetolactate methylmutase, EC 5.4.99.3
   ALCTT ⇌ 2-Oxo-3-hydroxyisovalerate  (cytosol_0)
   Genes: Pseudomonas_putida_OUS82.RAST.CDS.6246

372. 3-Oxooctodecanoyl-ACP:malonyl-[acyl-carrier-protein] C-acyltransferase (decarboxylating), EC 2.3.1.0
   hexadecanoyl-acp + Malonyl-acyl-carrierprotein- → CO2 + ACP + 3-Oxooctodecanoyl-ACP  (cytosol_0)
   Genes: Pseudomonas_putida_OUS82.RAST.CDS.6207 and Pseudomonas_putida_OUS82.RAST.CDS.3668

373. 3-Hydroxyoctodecanoyl-ACP:NADP+ oxidoreductase, EC 1.1.1.0
   NADPH + H+ + 3-Oxooctodecanoyl-ACP ⇌ NADP + 3-Hydroxyoctodecanoyl-ACP  (cytosol_0)
   Genes: Pseudomonas_putida_OUS82.RAST.CDS.1294 or Pseudomonas_putida_OUS82.RAST.CDS.2276 or Pseudomonas_putida_OUS82.RAST.CDS.2245 or Pseudomonas_putida_OUS82.RAST.CDS.72 or Pseudomonas_putida_OUS82.RAST.CDS.820 or Pseudomonas_putida_OUS82.RAST.CDS.1611 or Pseudomonas_putida_OUS82.RAST.CDS.1982 or Pseudomonas_putida_OUS82.RAST.CDS.4788 or Pseudomonas_putida_OUS82.RAST.CDS.4795 or Pseudomonas_putida_OUS82.RAST.CDS.4814 or Pseudomonas_putida_OUS82.RAST.CDS.4978 or Pseudomonas_putida_OUS82.RAST.CDS.6210 or Pseudomonas_putida_OUS82.RAST.CDS.3892 or Pseudomonas_putida_OUS82.RAST.CDS.3318

374. isopentadecanoyl-lipoteichoic acid synthesis (n=24), linked, N-acetylglucosamine substituted, EC 2.7.8.-
   24 UDP-N-acetylglucosamine + Isopentadecanoyllipoteichoic acid (n=24), linked, unsubstituted ⇌ 24 UDP + Isopentadecanoyllipoteichoic acid (n=24), linked, N-acetyl-D-glucosamine  (cytosol_0)
   Genes: Pseudomonas_putida_OUS82.RAST.CDS.3679

375. rxn04132
   H2O + 5-Hydroxyisourate → CO2 + H+ + (R)-Allantoin  (cytosol_0)
   Genes: unknown gene

376. nitric oxide, NAD(P)H2:oxygen oxidoreductase, EC 1.14.12.17
   NADH + 2 O2 + 2 NO → NAD + H+ + 2 Nitrate  (cytosol_0)
   Genes: Pseudomonas_putida_OUS82.RAST.CDS.2411

377. FMN-dependent monooxygenase (taurine), EC 1.14.14.5
   O2 + Taurine + FMNH2 → H2O + FMN + H+ + Sulfite + Aminoacetaldehyde  (cytosol_0)
   Genes: Pseudomonas_putida_OUS82.RAST.CDS.3287 or Pseudomonas_putida_OUS82.RAST.CDS.3282 or Pseudomonas_putida_OUS82.RAST.CDS.2718 or Pseudomonas_putida_OUS82.RAST.CDS.2071 or Pseudomonas_putida_OUS82.RAST.CDS.3293 or Pseudomonas_putida_OUS82.RAST.CDS.3279

378. aldehyde dehydrogenase (aminoacetaldehyde, NAD)
   H2O + NAD + Aminoacetaldehyde → NADH + Glycine + 2 H+  (cytosol_0)
   Genes: Pseudomonas_putida_OUS82.RAST.CDS.2313 or Pseudomonas_putida_OUS82.RAST.CDS.792 or Pseudomonas_putida_OUS82.RAST.CDS.1892 or Pseudomonas_putida_OUS82.RAST.CDS.3992 or Pseudomonas_putida_OUS82.RAST.CDS.3056 or Pseudomonas_putida_OUS82.RAST.CDS.4488 or Pseudomonas_putida_OUS82.RAST.CDS.4013 or Pseudomonas_putida_OUS82.RAST.CDS.5234 or Pseudomonas_putida_OUS82.RAST.CDS.4835 or Pseudomonas_putida_OUS82.RAST.CDS.1945 or Pseudomonas_putida_OUS82.RAST.CDS.2928 or Pseudomonas_putida_OUS82.RAST.CDS.1711

379. Lysophospholipase L2 (2-acylglycerophosphoethanolamine, n-C14:1), EC 3.1.1.5
   H2O + 2-Acyl-sn-glycero-3-phosphoethanolamine tetradec-7-enoyl → H+ + Glycerophosphoethanolamine + tetradecenoate  (cytosol_0)
   Genes: Pseudomonas_putida_OUS82.RAST.CDS.5851 or Pseudomonas_putida_OUS82.RAST.CDS.5745

380. FACOAL140(ISO), EC 6.2.1.3
   ATP + CoA + fa1 → PPi + AMP + fa1coa  (cytosol_0)
   Genes: Pseudomonas_putida_OUS82.RAST.CDS.4829 or Pseudomonas_putida_OUS82.RAST.CDS.5065 or Pseudomonas_putida_OUS82.RAST.CDS.4810 or Pseudomonas_putida_OUS82.RAST.CDS.5747 or Pseudomonas_putida_OUS82.RAST.CDS.5087 or Pseudomonas_putida_OUS82.RAST.CDS.3264 or Pseudomonas_putida_OUS82.RAST.CDS.3928 or Pseudomonas_putida_OUS82.RAST.CDS.1706 or Pseudomonas_putida_OUS82.RAST.CDS.5746 or Pseudomonas_putida_OUS82.RAST.CDS.4819

381. isotetradecanoyl-lipoteichoic acid synthesis (n=24), linked, glucose substituted, EC 2.4.1.52
   24 UDP-glucose + Isotetradecanoyllipoteichoic acid (n=24), linked, unsubstituted ⇌ 24 UDP + Isotetradecanoyllipoteichoic acid (n=24), linked, glucose substituted  (cytosol_0)
   Genes: Pseudomonas_putida_OUS82.RAST.CDS.2322

382. murein D,D-endopeptidase (murein3px4p) (periplasm)
   H2O + two disacharide linked murein units, tripeptide crosslinked tetrapeptide (A2pm->D-ala) (middle of chain) ⇌ two linked disacharide tetrapeptide and tripeptide murein units (uncrosslinked, middle of chain)  (cytosol_0)
   Genes: Pseudomonas_putida_OUS82.RAST.CDS.4941

383. malonate carboxy lyase biotin independentbiotin dependent, EC 4.1.1.88, 4.1.1.89
   H+ + Malonate → CO2 + Acetate  (cytosol_0)
   Genes: Pseudomonas_putida_OUS82.RAST.CDS.1743 and Pseudomonas_putida_OUS82.RAST.CDS.1744 and Pseudomonas_putida_OUS82.RAST.CDS.1745 and Pseudomonas_putida_OUS82.RAST.CDS.1747 and Pseudomonas_putida_OUS82.RAST.CDS.1742

384. FMNH2-dependent monooxygenase (ethanesulfonate)
   O2 + FMNH2 + ethanesulfonate → H2O + FMN + H+ + Acetaldehyde + Sulfite  (cytosol_0)
   Genes: Pseudomonas_putida_OUS82.RAST.CDS.3279 or Pseudomonas_putida_OUS82.RAST.CDS.3293 or Pseudomonas_putida_OUS82.RAST.CDS.2071 or Pseudomonas_putida_OUS82.RAST.CDS.2718 or Pseudomonas_putida_OUS82.RAST.CDS.3282 or Pseudomonas_putida_OUS82.RAST.CDS.3287

385. nitric oxide, NADPH2:oxygen oxidoreductase, EC 1.14.12.17
   NADPH + 2 O2 + 2 NO → NADP + H+ + 2 Nitrate  (cytosol_0)
   Genes: Pseudomonas_putida_OUS82.RAST.CDS.2411

386. 4-methyl-trans-pent-2-enoyl-ACP:NAD+ oxidoreductase (A-specific), EC 1.3.1.0
   NADH + H+ + 4-methyl-trans-pent-2-enoyl-ACP → NAD + 4-methyl-pentanoyl-ACP  (cytosol_0)
   Genes: Pseudomonas_putida_OUS82.RAST.CDS.4813

387. 4-methyl-pentanoyl-ACP:malonyl-[acyl-carrier-protein] C-acyltransferase (decarboxylating), EC 2.3.1.0
   Malonyl-acyl-carrierprotein- + 4-methyl-pentanoyl-ACP → CO2 + ACP + 6-methyl-3-oxo-heptanoyl-ACP  (cytosol_0)
   Genes: Pseudomonas_putida_OUS82.RAST.CDS.3668 and Pseudomonas_putida_OUS82.RAST.CDS.6207

388. 6-methyl-3-oxo-heptanoyl-ACP:NADP+ oxidoreductase, EC 1.1.1.0
   NADPH + H+ + 6-methyl-3-oxo-heptanoyl-ACP ⇌ NADP + 6-methyl-3-hydroxy-heptanoyl-ACP  (cytosol_0)
   Genes: Pseudomonas_putida_OUS82.RAST.CDS.1982 or Pseudomonas_putida_OUS82.RAST.CDS.1611 or Pseudomonas_putida_OUS82.RAST.CDS.72 or Pseudomonas_putida_OUS82.RAST.CDS.820 or Pseudomonas_putida_OUS82.RAST.CDS.2276 or Pseudomonas_putida_OUS82.RAST.CDS.2245 or Pseudomonas_putida_OUS82.RAST.CDS.1294 or Pseudomonas_putida_OUS82.RAST.CDS.3318 or Pseudomonas_putida_OUS82.RAST.CDS.3892 or Pseudomonas_putida_OUS82.RAST.CDS.6210 or Pseudomonas_putida_OUS82.RAST.CDS.4978 or Pseudomonas_putida_OUS82.RAST.CDS.4814 or Pseudomonas_putida_OUS82.RAST.CDS.4795 or Pseudomonas_putida_OUS82.RAST.CDS.4788

389. 12-methyl-trans-tridec-2-enoyl-ACP:NAD+ oxidoreductase (A-specific), EC 1.3.1.0
   NADH + H+ + 12-methyl-trans-tridec-2-enoyl-ACP → NAD + 12-methyl-tridecanoyl-ACP  (cytosol_0)
   Genes: Pseudomonas_putida_OUS82.RAST.CDS.4813

390. 12-methyl-tridecanoyl-ACP:malonyl-[acyl-carrier-protein] C-acyltransferase (decarboxylating), EC 2.3.1.0
   Malonyl-acyl-carrierprotein- + 12-methyl-tridecanoyl-ACP → CO2 + ACP + 14-methyl-3-oxo-pentadecanoyl-ACP  (cytosol_0)
   Genes: Pseudomonas_putida_OUS82.RAST.CDS.3668 and Pseudomonas_putida_OUS82.RAST.CDS.6207

391. 14-methyl-3-oxo-pentadecanoyl-ACP:NADP+ oxidoreductase, EC 1.1.1.0
   NADPH + H+ + 14-methyl-3-oxo-pentadecanoyl-ACP ⇌ NADP + 14-methyl-3-hydroxy-pentadecanoyl-ACP  (cytosol_0)
   Genes: Pseudomonas_putida_OUS82.RAST.CDS.3892 or Pseudomonas_putida_OUS82.RAST.CDS.3318 or Pseudomonas_putida_OUS82.RAST.CDS.6210 or Pseudomonas_putida_OUS82.RAST.CDS.4978 or Pseudomonas_putida_OUS82.RAST.CDS.4814 or Pseudomonas_putida_OUS82.RAST.CDS.4795 or Pseudomonas_putida_OUS82.RAST.CDS.4788 or Pseudomonas_putida_OUS82.RAST.CDS.1982 or Pseudomonas_putida_OUS82.RAST.CDS.1611 or Pseudomonas_putida_OUS82.RAST.CDS.72 or Pseudomonas_putida_OUS82.RAST.CDS.820 or Pseudomonas_putida_OUS82.RAST.CDS.2276 or Pseudomonas_putida_OUS82.RAST.CDS.2245 or Pseudomonas_putida_OUS82.RAST.CDS.1294

392. FACOAL170(ISO), EC 6.2.1.3
   ATP + CoA + fa11 → PPi + AMP + fa11coa  (cytosol_0)
   Genes: Pseudomonas_putida_OUS82.RAST.CDS.5065 or Pseudomonas_putida_OUS82.RAST.CDS.4829 or Pseudomonas_putida_OUS82.RAST.CDS.4819 or Pseudomonas_putida_OUS82.RAST.CDS.1706 or Pseudomonas_putida_OUS82.RAST.CDS.5746 or Pseudomonas_putida_OUS82.RAST.CDS.3928 or Pseudomonas_putida_OUS82.RAST.CDS.3264 or Pseudomonas_putida_OUS82.RAST.CDS.5087 or Pseudomonas_putida_OUS82.RAST.CDS.5747 or Pseudomonas_putida_OUS82.RAST.CDS.4810

393. Lysophospholipase L1 (2-acylglycerophosphoethanolamine, n-C18:0) (periplasm), EC 3.1.1.5
   H2O + H+ + L-2-Lysophosphatidylethanolamine → Glycerophosphoethanolamine + ocdca  (cytosol_0)
   Genes: Pseudomonas_putida_OUS82.RAST.CDS.5851 or Pseudomonas_putida_OUS82.RAST.CDS.5745

394. isohexadecanoyl-lipoteichoic acid synthesis (n=24), linked, glucose substituted, EC 2.4.1.52
   24 UDP-glucose + Isohexadecanoyllipoteichoic acid (n=24), linked, unsubstituted ⇌ 24 UDP + Isohexadecanoyllipoteichoic acid (n=24), linked, glucose substituted  (cytosol_0)
   Genes: Pseudomonas_putida_OUS82.RAST.CDS.2322

395. FACOAL150(ISO), EC 6.2.1.3
   ATP + CoA + fa3 → PPi + AMP + fa3coa  (cytosol_0)
   Genes: Pseudomonas_putida_OUS82.RAST.CDS.5087 or Pseudomonas_putida_OUS82.RAST.CDS.4810 or Pseudomonas_putida_OUS82.RAST.CDS.5747 or Pseudomonas_putida_OUS82.RAST.CDS.3928 or Pseudomonas_putida_OUS82.RAST.CDS.3264 or Pseudomonas_putida_OUS82.RAST.CDS.1706 or Pseudomonas_putida_OUS82.RAST.CDS.4819 or Pseudomonas_putida_OUS82.RAST.CDS.5746 or Pseudomonas_putida_OUS82.RAST.CDS.5065 or Pseudomonas_putida_OUS82.RAST.CDS.4829

396. isohexadecanoyl-lipoteichoic acid synthesis (n=24), linked, N-acetylglucosamine substituted, EC 2.7.8.-
   24 UDP-N-acetylglucosamine + Isohexadecanoyllipoteichoic acid (n=24), linked, unsubstituted ⇌ 24 UDP + Isohexadecanoyllipoteichoic acid (n=24), linked, N-acetyl-D-glucosamine  (cytosol_0)
   Genes: Pseudomonas_putida_OUS82.RAST.CDS.3679

397. Lysophospholipase L2 (2-acylglycerophosphotidate, n-C14:1), EC 3.1.1.5
   H2O + 2-tetradec-7-enoyl-sn-glycerol 3-phosphate → 2 H+ + Glycerol-3-phosphate + tetradecenoate  (cytosol_0)
   Genes: Pseudomonas_putida_OUS82.RAST.CDS.5851 or Pseudomonas_putida_OUS82.RAST.CDS.5745

398. murein D,D-endopeptidase (murein4px4px4p) (periplasm)
   H2O + three disacharide linked murein units (tetrapeptide crosslinked tetrapeptide (A2pm->D-ala) & tetrapeptide corsslinked tetrapeptide (A2pm->D-ala)) (middle of chain) ⇌ three disacharide linked murein units (tetrapeptide crosslinked tetrapeptide (A2pm->D-ala), one uncrosslinked tetrapaptide) (middle of chain)  (cytosol_0)
   Genes: Pseudomonas_putida_OUS82.RAST.CDS.5176 or Pseudomonas_putida_OUS82.RAST.CDS.186 or Pseudomonas_putida_OUS82.RAST.CDS.489

399. murein D,D-endopeptidase (murein5px4p) (periplasm)
   H2O + two disacharide linked murein units, pentapeptide crosslinked tetrapeptide (A2pm->D-ala) (middle of chain) ⇌ two linked disacharide pentapeptide and tetrapeptide murein units (uncrosslinked, middle of chain)  (cytosol_0)
   Genes: Pseudomonas_putida_OUS82.RAST.CDS.4941

400. diacylglycerol kinase (n-C12:0), EC 2.7.1.107
   ATP + 1,2-Diacyl-sn-glycerol didodecanoyl → ADP + 1,2-didodecanoyl-sn-glycerol 3-phosphate  (cytosol_0)
   Genes: Pseudomonas_putida_OUS82.RAST.CDS.3227

401. FMNH2-dependent monooxygenase, EC 1.14.14.5
   O2 + FMNH2 + Isethionate → H2O + FMN + H+ + Sulfite + Glycolaldehyde  (cytosol_0)
   Genes: Pseudomonas_putida_OUS82.RAST.CDS.2071 or Pseudomonas_putida_OUS82.RAST.CDS.3293 or Pseudomonas_putida_OUS82.RAST.CDS.3279 or Pseudomonas_putida_OUS82.RAST.CDS.3287 or Pseudomonas_putida_OUS82.RAST.CDS.2718 or Pseudomonas_putida_OUS82.RAST.CDS.3282

402. 4-amino-5-hydroxymethyl-2-methylpyrimidine synthetase
   0.5 O2 + Phosphate + H+ + Glycolaldehyde + Toxopyrimidine → H2O + AIR  (cytosol_0)
   Genes: Pseudomonas_putida_OUS82.RAST.CDS.363

403. NCAIR synthetase and NCAIR mutase
   ATP + H2CO3 + AIR → ADP + Phosphate + H+ + 5'-Phosphoribosyl-4-carboxy-5-aminoimidazole  (cytosol_0)
   Genes: Pseudomonas_putida_OUS82.RAST.CDS.4189 and Pseudomonas_putida_OUS82.RAST.CDS.4190

404. Gp4G hydrolase
   H2O + GppppG ⇌ 2 GDP  (cytosol_0)
   Genes: Pseudomonas_putida_OUS82.RAST.CDS.5315

405. 8-methyl-trans-non-2-enoyl-ACP:NAD+ oxidoreductase (A-specific), EC 1.3.1.0
   NADH + H+ + 8-methyl-trans-non-2-enoyl-ACP → NAD + 8-methyl-nonanoyl-ACP  (cytosol_0)
   Genes: Pseudomonas_putida_OUS82.RAST.CDS.4813

406. 8-methyl-nonanoyl-ACP:malonyl-[acyl-carrier-protein] C-acyltransferase (decarboxylating), EC 2.3.1.0
   Malonyl-acyl-carrierprotein- + 8-methyl-nonanoyl-ACP → CO2 + ACP + 10-methyl-3-oxo-undecanoyl-ACP  (cytosol_0)
   Genes: Pseudomonas_putida_OUS82.RAST.CDS.3668 and Pseudomonas_putida_OUS82.RAST.CDS.6207

407. 10-methyl-3-oxo-undecanoyl-ACP:NADP+ oxidoreductase, EC 1.1.1.0
   NADPH + H+ + 10-methyl-3-oxo-undecanoyl-ACP ⇌ NADP + 10-methyl-3-hydroxy-undecanoyl-ACP  (cytosol_0)
   Genes: Pseudomonas_putida_OUS82.RAST.CDS.1294 or Pseudomonas_putida_OUS82.RAST.CDS.1982 or Pseudomonas_putida_OUS82.RAST.CDS.72 or Pseudomonas_putida_OUS82.RAST.CDS.820 or Pseudomonas_putida_OUS82.RAST.CDS.1611 or Pseudomonas_putida_OUS82.RAST.CDS.2276 or Pseudomonas_putida_OUS82.RAST.CDS.2245 or Pseudomonas_putida_OUS82.RAST.CDS.4795 or Pseudomonas_putida_OUS82.RAST.CDS.4788 or Pseudomonas_putida_OUS82.RAST.CDS.3892 or Pseudomonas_putida_OUS82.RAST.CDS.3318 or Pseudomonas_putida_OUS82.RAST.CDS.6210 or Pseudomonas_putida_OUS82.RAST.CDS.4978 or Pseudomonas_putida_OUS82.RAST.CDS.4814

408. Undecaprenyl-diphospho-N-acetylmuramoyl-(N-acetylglucosamine)-, EC 6.3.1.2
   ATP + NH3 + Undecaprenyl-diphospho-N-acetylmuramoyl--N-acetylglucosamine-L-ala-D-glu-meso-2-6-diaminopimeloyl-D-ala-D-ala → ADP + Phosphate + H+ + Undecaprenyl-diphospho-N-acetylmuramoyl-(N-acetylglucosamine)-L-alanyl-D-glutaminyl-meso-2,6-diaminopimeloyl-D-alanyl-D-alanine  (cytosol_0)
   Genes: Pseudomonas_putida_OUS82.RAST.CDS.4476 or Pseudomonas_putida_OUS82.RAST.CDS.236

409. acyl-CoA dehydrogenase (dodecanoyl-CoA)
   NADH + H+ + (2E)-Dodecenoyl-CoA → NAD + Lauroyl-CoA  (cytosol_0)
   Genes: Pseudomonas_putida_OUS82.RAST.CDS.4825 or Pseudomonas_putida_OUS82.RAST.CDS.4798

410. adenylate kinase (Inorganic triphosphate)
   AMP + Triphosphate ⇌ ADP + PPi  (cytosol_0)
   Genes: Pseudomonas_putida_OUS82.RAST.CDS.3156

411. rxn04133
   H2O + 5-Hydroxyisourate → CO2 + H+ + Allantoin  (cytosol_0)
   Genes: unknown gene

412. 3-hydroxyacyl-[acyl-carrier-protein] dehydratase (n-C14:1), EC 4.2.1.61
   (R)-3-hydroxy-cis-myristol-7-eoyl-[acyl-carrier protein] ⇌ H2O + trans-3-cis-7-myristoleoyl-[acyl-carrier protein]  (cytosol_0)
   Genes: Pseudomonas_putida_OUS82.RAST.CDS.4651 or Pseudomonas_putida_OUS82.RAST.CDS.3195

413. Acetamide amidohydrolase, EC 3.5.1.4
   H2O + Acetamide → NH3 + Acetate  (cytosol_0)
   Genes: Pseudomonas_putida_OUS82.RAST.CDS.2642 or Pseudomonas_putida_OUS82.RAST.CDS.2462 or Pseudomonas_putida_OUS82.RAST.CDS.5332

414. myristoyl-lipoteichoic acid synthesis (n=24), linked, N-acetylglucosamine substituted, EC 2.7.8.-
   24 UDP-N-acetylglucosamine + Myristoyllipoteichoic acid (n=24), linked, unsubstituted ⇌ 24 UDP + Myristoyllipoteichoic acid (n=24), linked, N-acetyl-D-glucosamine  (cytosol_0)
   Genes: Pseudomonas_putida_OUS82.RAST.CDS.3679

415. trans-Octodec-2-enoyl-ACP:NAD+ oxidoreductase (A-specific), EC 1.3.1.0
   NADH + H+ + trans-Octodec-2-enoyl-ACP → NAD + Octodecanoyl-ACP  (cytosol_0)
   Genes: Pseudomonas_putida_OUS82.RAST.CDS.4813

416. Glycolate oxidase
   Glycolate + 2-Demethylmenaquinone 8 → Glyoxalate + 2-Demethylmenaquinol 8  (cytosol_0)
   Genes: (Pseudomonas_putida_OUS82.RAST.CDS.1431 or Pseudomonas_putida_OUS82.RAST.CDS.4903) and (Pseudomonas_putida_OUS82.RAST.CDS.4904 or Pseudomonas_putida_OUS82.RAST.CDS.1430) and (Pseudomonas_putida_OUS82.RAST.CDS.4902 or Pseudomonas_putida_OUS82.RAST.CDS.1432)

417. isotetradecanoyl-lipoteichoic acid synthesis (n=24), linked, N-acetylglucosamine substituted, EC 2.7.8.-
   24 UDP-N-acetylglucosamine + Isotetradecanoyllipoteichoic acid (n=24), linked, unsubstituted ⇌ 24 UDP + Isotetradecanoyllipoteichoic acid (n=24), linked, N-acetyl-D-glucosamine  (cytosol_0)
   Genes: Pseudomonas_putida_OUS82.RAST.CDS.3679

418. diacylglycerol kinase (n-C14:0), EC 2.7.1.107
   ATP + 1,2-Diacyl-sn-glycerol ditetradecanoyl → ADP + 1,2-ditetradecanoyl-sn-glycerol 3-phosphate  (cytosol_0)
   Genes: Pseudomonas_putida_OUS82.RAST.CDS.3227

419. Amylomaltase (maltohexaose), EC 2.4.1.25
   Maltose + Maltohexaose ⇌ D-Glucose + Maltoheptaose  (cytosol_0)
   Genes: Pseudomonas_putida_OUS82.RAST.CDS.1822

420. diacylglycerol kinase (n-C16:1), EC 2.7.1.107
   ATP + 1,2-Diacyl-sn-glycerol dihexadec-9-enoyl → ADP + 1,2-dihexadec-9-enoyl-sn-glycerol 3-phosphate  (cytosol_0)
   Genes: Pseudomonas_putida_OUS82.RAST.CDS.3227

421. S-adenosylmethione:2-demethylmenaquinone methyltransferase
   2-Demethylmenaquinone 8 + S-Adenosyl-L-methionine → S-Adenosyl-homocysteine + H+ + Menaquinone 8  (cytosol_0)
   Genes: unknown gene

422. anteisoheptadecanoyl-UDP-glucosyltransferase (monoglucosyl)
   1,2-Dianteisoheptadecanoyl-sn-glycerol + UDP-glucose → UDP + Monoglucosyl-1,2 dianteisoheptadecanoylglycerol  (cytosol_0)
   Genes: unknown gene

423. anteisoheptadecanoyl-UDP-glucosyltransferase (diglucosyl)
   UDP-glucose + Monoglucosyl-1,2 dianteisoheptadecanoylglycerol → UDP + Diglucosyl-1,2 dianteisoheptadecanoylglycerol  (cytosol_0)
   Genes: unknown gene

424. anteisoheptadecanoyl-lipoteichoic acid synthesis (n=24), linked, unsubstituted, EC 2.7.8.12
   24 CDPglycerol + Diglucosyl-1,2 dianteisoheptadecanoylglycerol → Anteisoheptadecanoyllipoteichoic acid (n=24), linked, unsubstituted + 24 H+ + 24 CMP  (cytosol_0)
   Genes: unknown gene

425. anteisoheptadecanoyl-lipoteichoic acid synthesis (n=24), linked, N-acetylglucosamine substituted, EC 2.7.8.-
   24 UDP-N-acetylglucosamine + Anteisoheptadecanoyllipoteichoic acid (n=24), linked, unsubstituted ⇌ 24 UDP + Anteisoheptadecanoyllipoteichoic acid (n=24), linked, N-acetyl-D-glucosamine  (cytosol_0)
   Genes: Pseudomonas_putida_OUS82.RAST.CDS.3679

426. anteisoheptadecanoyl-lipoteichoic acid synthesis (n=24), linked, glucose substituted, EC 2.4.1.52
   24 UDP-glucose + Anteisoheptadecanoyllipoteichoic acid (n=24), linked, unsubstituted ⇌ 24 UDP + Anteisoheptadecanoyllipoteichoic acid (n=24), linked, glucose substituted  (cytosol_0)
   Genes: Pseudomonas_putida_OUS82.RAST.CDS.2322

427. CDP-glycerol:poly(glycerophosphate) glycerophosphotransferase, EC 2.7.8.12
   45 CDPglycerol + N-Acetyl-beta-D-mannosaminyl-1,4-N-acetyl-D- glucosaminyldiphosphoundecaprenol → Prenol-45n teichoic acid + 45 CMP + 45 H+  (cytosol_0)
   Genes: unknown gene

428. Poly(glycerol-phosphate) alpha-glucosyltransferase, EC 2.4.1.52
   45 UDP-glucose + Prenol-45n teichoic acid ⇌ 45 UDP + Prenol-45n teichoic acid-glucose substituted  (cytosol_0)
   Genes: Pseudomonas_putida_OUS82.RAST.CDS.2322

429. O-Succinylbenzoyl-CoA 1,4-dihydroxy-2-naphthoate-lyase, EC 4.1.3.36
   Succinylbenzoyl-CoA → 1-4-Dihydroxy-2-naphthoate + CoA  (cytosol_0)
   Genes: unknown gene

430. Fe(III) reduction
   2 fe3 + FADH2 → 2 Fe2+ + 3 H+ + FAD  (cytosol_0)
   Genes: unknown gene

431. trans-hexaprenyltranstransferase, EC 2.5.1.-, 2.5.1.30
   Isopentenyldiphosphate + all-trans-Hexaprenyl diphosphate → H+ + PPi + all-trans-Heptaprenyl diphosphate  (cytosol_0)
   Genes: unknown gene

432. rxn12008, EC 2.5.1.-
   all-trans-Heptaprenyl diphosphate + Isopentenyldiphosphate → PPi + Farnesylfarnesylgeraniol + H+  (cytosol_0)
   Genes: unknown gene

433. TECA4S
   30 UDP-glucose + H2O + 30 UDP-N-acetyl-D-galactosamine → 30 H+ + 30 UMP + tcam + 30 UDP  (cytosol_0)
   Genes: unknown gene

434. 2-succinyl-6-hydroxy-2,4-cyclohexadiene-1-carboxylate synthase
   4-Oxobutanoate + Isochorismate → SHCHC + Pyruvate  (cytosol_0)
   Genes: unknown gene

435. isoheptadecanoyl-UDP-glucosyltransferase (monoglucosyl)
   UDP-glucose + 1,2-Diisoheptadecanoyl-sn-glycerol → Monoglucosyl-1,2 diisoheptadecanoylglycerol + UDP  (cytosol_0)
   Genes: unknown gene

436. isoheptadecanoyl-UDP-glucosyltransferase (diglucosyl)
   Monoglucosyl-1,2 diisoheptadecanoylglycerol + UDP-glucose → Diglucosyl-1,2 diisoheptadecanoylglycerol + UDP  (cytosol_0)
   Genes: unknown gene

437. isoheptadecanoyl-lipoteichoic acid synthesis (n=24), linked, unsubstituted, EC 2.7.8.12
   24 CDPglycerol + Diglucosyl-1,2 diisoheptadecanoylglycerol → Isoheptadecanoyllipoteichoic acid (n=24), linked, unsubstituted + 24 CMP + 24 H+  (cytosol_0)
   Genes: unknown gene

438. isoheptadecanoyl-lipoteichoic acid synthesis (n=24), linked, N-acetylglucosamine substituted, EC 2.7.8.-
   24 UDP-N-acetylglucosamine + Isoheptadecanoyllipoteichoic acid (n=24), linked, unsubstituted ⇌ 24 UDP + Isoheptadecanoyllipoteichoic acid (n=24), linked, N-acetyl-D-glucosamine  (cytosol_0)
   Genes: Pseudomonas_putida_OUS82.RAST.CDS.3679

439. isoheptadecanoyl-lipoteichoic acid synthesis (n=24), linked, glucose substituted, EC 2.4.1.52
   24 UDP-glucose + Isoheptadecanoyllipoteichoic acid (n=24), linked, unsubstituted ⇌ 24 UDP + Isoheptadecanoyllipoteichoic acid (n=24), linked, glucose substituted  (cytosol_0)
   Genes: Pseudomonas_putida_OUS82.RAST.CDS.2322

440. biotin-carboxyl-carrier-protein:carbon-dioxide ligase (ADP-forming), EC 6.3.4.14
   ATP + H2CO3 + Holo-[carboxylase] → ADP + Phosphate + H+ + Carboxybiotin-carboxyl-carrier protein  (cytosol_0)
   Genes: Pseudomonas_putida_OUS82.RAST.CDS.2301 and Pseudomonas_putida_OUS82.RAST.CDS.2300 and Pseudomonas_putida_OUS82.RAST.CDS.5957

441. Acetyl-CoA:carbon-dioxide ligase (ADP-forming), EC 6.4.1.2
   Acetyl-CoA + Carboxybiotin-carboxyl-carrier protein → Malonyl-CoA + Holo-[carboxylase]  (cytosol_0)
   Genes: Pseudomonas_putida_OUS82.RAST.CDS.4554 and Pseudomonas_putida_OUS82.RAST.CDS.3200

442. glycogen synthase (ADPGlc), EC 2.4.1.21
   ADPglucose + glycogen(n-1) ⇌ ADP + Glycogen  (cytosol_0)
   Genes: Pseudomonas_putida_OUS82.RAST.CDS.1820

443. 1 4 alpha glucan branching enzyme
   Phosphate + Glycogen ⇌ Glucose-1-phosphate + glycogen(n-1)  (cytosol_0)
   Genes: Pseudomonas_putida_OUS82.RAST.CDS.240